One subsystem of AGORA2 Acinetobacter baumannii MDR TJ, a genome-scale metabolic model of Acinetobacter baumannii MDR TJ, version 2.01: 10 reactions and 18 genes.

- L-Aspartate 4-semialdehyde + Pyruvate <-> 4-hydroxy-tetrahydrodipicolinate + H2O + H+ in the cytosol. 4-hydroxy-tetrahydrodipicolinate synthase, encoded by 889738.3.23.peg or 889738.3.306.peg or 889738.3.3094.peg.
- 4-hydroxy-tetrahydrodipicolinate + H+ + NADH <-> H2O + NAD+ + 2,3,4,5-Tetrahydrodipicolinate in the cytosol. 4-hydroxy-tetrahydrodipicolinate reductase, encoded by 889738.3.282.peg.
- H2O + Succinyl-CoA + 2,3,4,5-Tetrahydrodipicolinate -> CoA + N-Succinyl-2-L-amino-6-oxoheptanedioate in the cytosol. tetrahydrodipicolinate succinylase (EC 2.3.1.117), encoded by 889738.3.1125.peg.
- 2-Oxoglutarate + N-Succinyl-LL-2,6-diaminoheptanedioate <-> L-glutamate + N-Succinyl-2-L-amino-6-oxoheptanedioate in the cytosol. succinyldiaminopimelate transaminase (EC 2.6.1.17), encoded by 889738.3.2410_10.peg.
- 2-Oxoglutarate + N6-Acetyl-LL-2,6-diaminoheptanedioate <-> N Acetyl L 2 amino 6 oxopimelate + L-glutamate in the cytosol. Acetyl-L,L-diaminopimelate aminotransferase (EC 2.6.1.-), encoded by 889738.3.1108.peg or 889738.3.2002.peg or 889738.3.3290.peg.
- H2O + N6-Acetyl-LL-2,6-diaminoheptanedioate <-> LL-2,6-Diaminoheptanedioate + Acetate in the cytosol. N-acetyl-L,L-diaminopimelate deacetylase (EC 3.5.1.47), encoded by 889738.3.1064_17.peg.
- LL-2,6-Diaminoheptanedioate <-> meso-2,6-Diaminoheptanedioate in the cytosol. diaminopimelate epimerase (EC 5.1.1.7), encoded by ABTJ_RS04145.
- meso-2,6-Diaminoheptanedioate + H+ -> CO2 + L-lysine in the cytosol. diaminopimelate decarboxylase (EC 4.1.1.20), encoded by 889738.3.2411_22.peg or 889738.3.2480_22.peg or 889738.3.3136_22.peg or 889738.3.3228_22.peg or 889738.3.845_21.peg.
- L-lysine <-> (3S)-3,6-Diaminohexanoate in the cytosol. Lysine 2,3-aminomutase (EC 5.4.3.2), encoded by ABTJ_RS05340.
- H2O + N-Succinyl-LL-2,6-diaminoheptanedioate -> LL-2,6-Diaminoheptanedioate + Succinate in the cytosol. succinyl-diaminopimelate desuccinylase (EC 3.5.1.18), encoded by 889738.3.878.peg.

Genes: 889738.3.282.peg, 889738.3.23.peg, 889738.3.306.peg, 889738.3.3094.peg, 889738.3.1108.peg, 889738.3.2002.peg, 889738.3.3290.peg, 889738.3.1064_17.peg, 889738.3.2411_22.peg, 889738.3.2480_22.peg, 889738.3.3136_22.peg, 889738.3.3228_22.peg, 889738.3.845_21.peg, ABTJ_RS04145, ABTJ_RS05340, 889738.3.878.peg, 889738.3.2410_10.peg, 889738.3.1125.peg

Subsystem: Lysine metabolism